# Cardiolipin Biosynthesis CL(20:4(5Z,8Z,11Z,14Z)/18:2(9Z,11Z)/16:1(9Z)/16:1(9Z)) (SMP0701693)

Organism: Rattus norvegicus
Category: Metabolite Pathway / Metabolic

## Summary
Cardiolipin (CL) is an important component of the inner mitochondrial membrane where it constitutes about 20% of the total lipid composition. It is essential for the optimal function of numerous enzymes that are involved in mitochondrial energy metabolism (Wikipedia). Cardiolipin biosynthesis occurs mainly in the mitochondria, but there also exists an alternative synthesis route for CDP-diacylglycerol that takes place in the endoplasmic reticulum. This second route may supplement this pathway. All membrane-localized enzymes are coloured dark green in the image. First, dihydroxyacetone phosphate (or glycerone phosphate) from glycolysis is used by the cytosolic enzyme glycerol-3-phosphate dehydrogenase [NAD(+)] to synthesize sn-glycerol 3-phosphate. Second, the mitochondrial outer membrane enzyme glycerol-3-phosphate acyltransferase esterifies an acyl-group to the sn-1 position of sn-glycerol 3-phosphate to form 1-acyl-sn-glycerol 3-phosphate (lysophosphatidic acid or LPA). Third, the enzyme 1-acyl-sn-glycerol-3-phosphate acyltransferase converts LPA into phosphatidic acid (PA or 1,2-diacyl-sn-glycerol 3-phosphate) by esterifying an acyl-group to the sn-2 position of the glycerol backbone. PA is then transferred to the inner mitochondrial membrane to continue cardiolipin synthesis. Fourth, magnesium-dependent phosphatidate cytidylyltransferase catalyzes the conversion of PA into CDP-diacylglycerol. Fifth, CDP-diacylglycerol--glycerol-3-phosphate 3-phosphatidyltransferase synthesizes phosphatidylglycerophosphate (PGP). Sixth, phosphatidylglycerophosphatase and protein-tyrosine phosphatase dephosphorylates PGP to form phosphatidylglycerol (PG). Last, cardiolipin synthase catalyzes the synthesis of cardiolipin by transferring a phosphatidyl group from a second CDP-diacylglycerol to PG. It requires a divalent metal cation cofactor.

## References
PMID 15057822, PMID 22673903, PMID 15489334, PMID 15632090